Path2Models BMID000000142581: genome-scale metabolic model of Listeria monocytogenes SLCC2372
Generated automatically from KEGG and MetaCyc with the SuBliMinaL Toolbox for the Path2Models project (PMID 24180668). The file also holds 861 placeholder transport steps without genes, one for each metabolite, which are not listed.

The model has 860 reactions, 1664 metabolites and 586 genes. Metabolites by compartment: intracellular 816, extracellular 815, biomass 33.
The model assigns no subsystems; reactions are grouped by the KEGG pathway of their KEGG reaction, so a group may be only a fragment of its pathway. Arrows are two-way because the pipeline did not curate directions.

Subsystems (reactions, genes):
- Purine metabolism: 75, 55
- Pyrimidine metabolism: 67, 45
- Porphyrin and chlorophyll metabolism: 46, 33
- Fatty acid biosynthesis: 42, 14
- Glycolysis / Gluconeogenesis: 40, 57
- Pyruvate metabolism: 32, 41
- Arginine and proline metabolism: 32, 26
- Phenylalanine, tyrosine and tryptophan biosynthesis: 29, 21
- Cysteine and methionine metabolism: 28, 23
- Amino sugar and nucleotide sugar metabolism: 27, 37
- Alanine, aspartate and glutamate metabolism: 27, 26
- Valine, leucine and isoleucine biosynthesis: 24, 11
- Aminoacyl-tRNA biosynthesis: 24, 25
- Terpenoid backbone biosynthesis: 22, 20
- Methane metabolism: 21, 39
- Carbon fixation pathways in prokaryotes: 21, 32
- One carbon pool by folate: 21, 12
- Folate biosynthesis: 21, 11
- Pentose phosphate pathway: 20, 36
- Starch and sucrose metabolism: 20, 18
- Fructose and mannose metabolism: 19, 47
- Citrate cycle (TCA cycle): 19, 20
- Glycine, serine and threonine metabolism: 19, 32
- Valine, leucine and isoleucine degradation: 19, 12
- Reactions with no subsystem: 19, 28
- Propanoate metabolism: 19, 23
- Pantothenate and CoA biosynthesis: 19, 19
- Glycerophospholipid metabolism: 19, 17
- Lysine biosynthesis: 17, 18
- Nicotinate and nicotinamide metabolism: 17, 12
- Carbon fixation in photosynthetic organisms: 15, 31
- Butanoate metabolism: 13, 22
- Ubiquinone and other terpenoid-quinone biosynthesis: 13, 10
- Peptidoglycan biosynthesis: 13, 10
- Galactose metabolism: 12, 17
- Glyoxylate and dicarboxylate metabolism: 12, 12
- Histidine metabolism: 11, 12
- Thiamine metabolism: 11, 11
- Inositol phosphate metabolism: 10, 9
- Nitrogen metabolism: 10, 9
- Biotin metabolism: 10, 7
- Glycerolipid metabolism: 9, 13
- Vitamin B6 metabolism: 9, 5
- Cyanoamino acid metabolism: 8, 7
- Tyrosine metabolism: 7, 5
- Phenylalanine metabolism: 7, 6
- Selenocompound metabolism: 7, 8
- Streptomycin biosynthesis: 7, 7
- Pentose and glucuronate interconversions: 6, 10
- Glutathione metabolism: 6, 7
- Taurine and hypotaurine metabolism: 6, 11
- D-Glutamine and D-glutamate metabolism: 6, 8
- Biosynthesis of unsaturated fatty acids: 5, 7
- C5-Branched dibasic acid metabolism: 5, 7
- Riboflavin metabolism: 5, 2
- beta-Alanine metabolism: 4, 6
- D-Alanine metabolism: 4, 5
- Polyketide sugar unit biosynthesis: 4, 4
- Carotenoid biosynthesis: 4, 1
- Fatty acid degradation: 3, 2
- Benzoate degradation: 3, 3
- Tryptophan metabolism: 3, 4
- Glucosinolate biosynthesis: 3, 1
- Styrene degradation: 3, 3
- Xylene degradation: 3, 3
- D-Arginine and D-ornithine metabolism: 3, 1
- Butirosin and neomycin biosynthesis: 3, 2
- Polycyclic aromatic hydrocarbon degradation: 3, 1
- Synthesis and degradation of ketone bodies: 2, 2
- Lysine degradation: 2, 2
- Sulfur metabolism: 2, 2
- Novobiocin biosynthesis: 2, 3
- Isoquinoline alkaloid biosynthesis: 2, 2
- Tropane, piperidine and pyridine alkaloid biosynthesis: 2, 2
- Dioxin degradation: 2, 2
- Phosphonate and phosphinate metabolism: 2, 2
- Arachidonic acid metabolism: 2, 1
- Chloroalkane and chloroalkene degradation: 2, 1
- Naphthalene degradation: 2, 1
- Aminobenzoate degradation: 2, 3
- Lipoic acid metabolism: 2, 2
- Primary bile acid biosynthesis: 2, 2
- Ether lipid metabolism: 2, 1
- Fatty acid elongation: 1, 1
- Biosynthesis of siderophore group nonribosomal peptides: 1, 1
- Benzoxazinoid biosynthesis: 1, 1
- Biosynthesis of vancomycin group antibiotics: 1, 1
- Tetracycline biosynthesis: 1, 4
- Aflatoxin biosynthesis: 1, 4
- Ascorbate and aldarate metabolism: 1, 5
- Biosynthesis of type II polyketide products: 1, 1
- Zeatin biosynthesis: 1, 1
- N-Glycan biosynthesis: 1, 1
- Phenylpropanoid biosynthesis: 1, 3
- Biosynthesis of ansamycins: 1, 5

Biomass reaction BIOMASS_REACTION: glycine + L-tyrosine zwitterion + L-aspartate(1-) + L-lysinium(1+) + L-threonine zwitterion + L-isoleucine zwitterion + L-leucine zwitterion + L-valine zwitterion + L-argininium(1+) + L-asparagine zwitterion + glutamate(1-) + L-glutamine zwitterion + L-proline + L-histidine zwitterion + L-alanine zwitterion + L-serine + L-cysteine zwitterion + L-methionine zwitterion + L-phenylalanine + L-tryptophan zwitterion + AMP + GMP(3-) + CMP + UMP(2-) + dAMP + dGMP(2-) + dCMP(2-) + dTMP + glycogen + ATP => ADP + phosphate + biomass